Tyrosine metabolism in an organism or community that the file does not name
Subsystem of iGD1575 (diCenzo-GC/Tn-Core), a genome-scale metabolic model of an organism or community that the file does not name. It holds 3 reactions and 2 genes.
The model file names no subsystems; reactions are grouped by the subsystem or pathway that their identifiers have in BiGG, VMH, KEGG or MetaCyc, so a group may be only a fragment of its pathway.

reaction | equation | compartment | EC | gene rule | PMID
Homogentisate:oxygen 1,2-oxidoreductase (decyclizing) | O2 + Homogentisate → H+ + 4-Maleylacetoacetate | cytosol | 1.13.11.5 | smc03208 | -
4-Maleylacetoacetate cis-trans-isomerase | 4-Maleylacetoacetate ⇌ Fumarylacetoacetate | cytosol | 5.2.1.2 | smc03206 | -
4-Fumarylacetoacetate fumarylhydrolase | H2O + Fumarylacetoacetate ⇌ H+ + Fumarate + Acetoacetate | cytosol | 3.7.1.2 | smc03206 | -